One subsystem of Faecalibacterium_cf (ChildrenGutMicrobialGEMs), a genome-scale metabolic model of an organism that the file does not name: 12 reactions.

1. Acetyl-CoA:D-glucosamine-1-phosphate N-acetyltransferase, EC 2.3.1.157
   D-Glucosamine1-phosphate + Acetyl-CoA → H+ + CoA + N-Acetyl-D-glucosamine1-phosphate  (cytosol)

2. UTP:N-acetyl-alpha-D-glucosamine-1-phosphate uridylyltransferase, EC 2.7.7.23
   N-Acetyl-D-glucosamine1-phosphate + UTP ⇌ PPi + UDP-N-acetylglucosamine  (cytosol)

3. Phosphoenolpyruvate:UDP-N-acetyl-D-glucosamine, EC 2.5.1.7
   Phosphoenolpyruvate + UDP-N-acetylglucosamine ⇌ H+ + Phosphate + UDP-N-acetylglucosamine enolpyruvate  (cytosol)

4. UDP-N-acetylmuramate:NADP+ oxidoreductase, EC 1.1.1.158
   NADP + UDP-MurNAc ⇌ H+ + NADPH + UDP-N-acetylglucosamine enolpyruvate  (cytosol)

5. UDP-N-acetyl-D-glucosamine 4-epimerase, EC 5.1.3.2
   UDP-N-acetylglucosamine ⇌ UDP-N-acetyl-D-galactosamine  (cytosol)

6. UDP-N-acetyl-D-glucosamine 2-epimerase, EC 5.1.3.14
   H2O + UDP-N-acetylglucosamine → UDP + N-Acetyl-D-mannosamine  (cytosol)

7. N-Acetylneuraminate pyruvate-lyase, EC 4.1.3.3
   Neu5Ac ⇌ Pyruvate + N-Acetyl-D-mannosamine  (cytosol)

8. UDP-N-acetyl-D-glucosamine 2-epimerase, EC 5.1.3.14
   UDP-N-acetylglucosamine ⇌ UDP-N-acetyl-D-mannosamine  (cytosol)

9. N-Acetyl-D-glucosamine 6-phosphate 2-epimerase, EC 5.1.3.9
   N-Acetyl-D-glucosamine 6-phosphate ⇌ N-Acetylmannosamine 6-phosphate  (cytosol)

10. D-Glucosamine 1-phosphate 1,6-phosphomutase, EC 5.4.2.10
   D-Glucosamine1-phosphate ⇌ D-Glucosamine phosphate  (cytosol)

11. D-Glucosamine-6-phosphate ketol-isomerase(deaminating), EC 3.5.99.6
   H2O + D-Glucosamine phosphate → NH3 + D-fructose-6-phosphate  (cytosol)

12. N-Acetyl-D-glucosamine-6-phosphate amidohydrolase, EC 3.5.1.25
   H2O + N-Acetyl-D-glucosamine 6-phosphate ⇌ Acetate + D-Glucosamine phosphate  (cytosol)

Subsystem: Amino sugar and nucleotide sugar metabolism